Organism: Mus musculus
Category: Metabolic

## Summary
A triglyceride (TG, triacylglycerol, TAG, or triacylglyceride) is an ester derived from glycerol and three fatty acids. Triglycerides are the main constituents of body fat in humans and other animals, as well as vegetable fat. They are also present in the blood to enable the bidirectional transference of adipose fat and blood glucose from the liver, and are a major component of human skin oils (Wikipedia). De novo biosynthesis of triglycerides is also known as the phosphatidic acid pathway, and it is mainly associated with the liver and adipose tissue. All membrane-localized enzymes are coloured dark green in the image. First, dihydroxyacetone phosphate (or glycerone phosphate) from glycolysis is used by the cytosolic enzyme glycerol-3-phosphate dehydrogenase [NAD(+)] to synthesize sn-glycerol 3-phosphate. Second, the mitochondrial outer membrane enzyme glycerol-3-phosphate acyltransferase esterifies an acyl-group to the sn-1 position of sn-glycerol 3-phosphate to form 1-acyl-sn-glycerol 3-phosphate (lysophosphatidic acid or LPA). The next three steps are localized to the endoplasmic reticulum membrane. The enzyme 1-acyl-sn-glycerol-3-phosphate acyltransferase converts LPA into phosphatidic acid (1,2-diacyl-sn-glycerol 3-phosphate) by esterifying an acyl-group to the sn-2 position of the glycerol backbone. Next, magnesium-dependent phosphatidate phosphatase catalyzes the conversion of phosphatidic acid into diacylglycerol. Last, the enzyme diacylglycerol O-acyltransferase synthesizes triacylglycerol from diacylglycerol and a fatty acyl-CoA.

## Proteins
Diacylglycerol O-acyltransferase 1 (Dgat1, Q9Z2A7); Glycerol-3-phosphate acyltransferase 1, mitochondrial (Gpam, Q61586); Phosphatidate phosphatase LPIN1 (Lpin1, Q91ZP3); 1-acyl-sn-glycerol-3-phosphate acyltransferase beta (Agpat2, Q8K3K7); Glycerol-3-phosphate dehydrogenase [NAD(+)], cytoplasmic (Gpd1, P13707)

## Metabolites
Coenzyme A; DG(20:0/20:3(8Z,11Z,14Z)/0:0); Dihomo-gamma-Linolenoyl-CoA; Dihydroxyacetone phosphate; Eicosanoyl-CoA; Glycerol 3-phosphate; Hydrogen Ion; LPA(20:0/0:0); NAD; NADH; Osbondoyl-CoA; PA(20:0/20:3(8Z,11Z,14Z)); Phosphate; TG(20:0/20:3(8Z,11Z,14Z)/22:5(4Z,7Z,10Z,13Z,16Z)); Water

## Steps
1. NADH + Dihydroxyacetone phosphate + Hydrogen Ion => NAD + Glycerol 3-phosphate; catalysed by Glycerol-3-phosphate dehydrogenase [NAD(+)], cytoplasmic (Gpd1)
2. Eicosanoyl-CoA + Glycerol 3-phosphate => Coenzyme A + LPA(20:0/0:0); catalysed by Glycerol-3-phosphate acyltransferase 1, mitochondrial (Gpam)
3. Transport: LPA(20:0/0:0) [Mitochondrial Outer Membrane] => LPA(20:0/0:0) [Endoplasmic Reticulum Membrane]
4. LPA(20:0/0:0) + Dihomo-gamma-Linolenoyl-CoA => Coenzyme A + PA(20:0/20:3(8Z,11Z,14Z)); catalysed by 1-acyl-sn-glycerol-3-phosphate acyltransferase beta (Agpat2)
5. Water + PA(20:0/20:3(8Z,11Z,14Z)) => DG(20:0/20:3(8Z,11Z,14Z)/0:0) + Phosphate; catalysed by Phosphatidate phosphatase LPIN1 (Lpin1)
6. DG(20:0/20:3(8Z,11Z,14Z)/0:0) + Osbondoyl-CoA => Coenzyme A + TG(20:0/20:3(8Z,11Z,14Z)/22:5(4Z,7Z,10Z,13Z,16Z)); catalysed by Diacylglycerol O-acyltransferase 1 (Dgat1)

## Linked pathways
Glycolysis via Dihydroxyacetone phosphate

Pathway: De Novo Triacylglycerol Biosynthesis TG(20:0/20:3(8Z,11Z,14Z)/22:5(4Z,7Z,10Z,13Z,16Z)) (SMP0067504, PW068514)